Glycine, serine and threonine metabolism in Spiroplasma kunkelii CR2-3x
Subsystem of KBase model GCF_001274875.1, a genome-scale metabolic model of Spiroplasma kunkelii CR2-3x. It holds 6 reactions and 1 gene.
The model file names no subsystems; reactions are grouped by the subsystem or pathway that their identifiers have in BiGG, VMH, KEGG or MetaCyc, so a group may be only a fragment of its pathway.

1. 5,10-Methylenetetrahydrofolate:glycine hydroxymethyltransferase, EC 2.1.2.1
   H2O + Glycine + 5-10-Methylenetetrahydrofolate <-> L-Serine + Tetrahydrofolate  (cytosol)
   Genes: SKUN_RS00430
   KEGG R00945

2. ATP:L-aspartate 4-phosphotransferase, EC 2.7.2.4
   ATP + L-Aspartate -> ADP + 4-Phospho-L-aspartate  (cytosol)
   KEGG R00480

3. L-Aspartate-4-semialdehyde:NADP+ oxidoreductase (phosphorylating), EC 1.2.1.11
   NADPH + H+ + 4-Phospho-L-aspartate -> NADP + Phosphate + L-Aspartate4-semialdehyde  (cytosol)
   KEGG R02291

4. L-threonine ammonia-lyase (2-oxobutanoate-forming), EC 4.3.1.19
   L-Threonine -> NH3 + 2-Oxobutyrate  (cytosol)
   KEGG R00996

5. Succinyl-CoA:glycine C-succinyl-transferase(decarboxylating), EC 2.3.1.37
   Glycine + H+ + Succinyl-CoA -> CoA + CO2 + 5-Aminolevulinate  (cytosol)
   KEGG R00830

6. ATP:(R)-glycerate 3-phosphotransferase, EC 2.7.1.31
   ADP + H+ + 3-Phosphoglycerate -> ATP + Glycerate  (cytosol)
   KEGG R01514